One subsystem of JX_bin_10_pep (JianfengLiu1/Biohydrogen_GEMs_iMeta), a genome-scale metabolic model of an organism or community that the file does not name: 4 reactions and 5 genes.
The model file names no subsystems; reactions are grouped by the subsystem or pathway that their identifiers have in BiGG, VMH, KEGG or MetaCyc, so a group may be only a fragment of its pathway.

reaction | equation | compartment | EC | gene rule | PMID
Malic enzyme (NAD) | L-Malate + NAD+ → CO2 + NADH + Pyruvate | cytosol | 1.1.1.38, 1.1.1.39 | JX_bin_10_GM000708 | -
Malic enzyme (NADP) | L-Malate + NADP+ → CO2 + NADPH + Pyruvate | cytosol | 1.1.1.40 | JX_bin_10_GM000708 | -
Inorganic diphosphatase | H2O + Diphosphate → H+ + 2 Phosphate | cytosol | 3.6.1.1 | JX_bin_10_GM000442 or JX_bin_10_GM000496 or JX_bin_10_GM001296 or JX_bin_10_GM001433 | -
Inorganic triphosphatase | H2O + Inorganic triphosphate → H+ + Phosphate + Diphosphate | cytosol | 3.6.1.25 | JX_bin_10_GM000442 or JX_bin_10_GM001433 | -

Subsystem: Anaplerotic Reactions